Cardiolipin Biosynthesis CL(16:0/22:5(7Z,10Z,13Z,16Z,19Z)/20:4(5Z,8Z,11Z,14Z)/20:4(5Z,8Z,11Z,14Z)) (SMP0092894, PW093915)

Organism: Rattus norvegicus
Category: Metabolic

Description
Cardiolipin (CL) is an important component of the inner mitochondrial membrane where it constitutes about 20% of the total lipid composition. It is essential for the optimal function of numerous enzymes that are involved in mitochondrial energy metabolism (Wikipedia). Cardiolipin biosynthesis occurs mainly in the mitochondria, but there also exists an alternative synthesis route for CDP-diacylglycerol that takes place in the endoplasmic reticulum. This second route may supplement this pathway. All membrane-localized enzymes are coloured dark green in the image. First, dihydroxyacetone phosphate (or glycerone phosphate) from glycolysis is used by the cytosolic enzyme glycerol-3-phosphate dehydrogenase [NAD(+)] to synthesize sn-glycerol 3-phosphate. Second, the mitochondrial outer membrane enzyme glycerol-3-phosphate acyltransferase esterifies an acyl-group to the sn-1 position of sn-glycerol 3-phosphate to form 1-acyl-sn-glycerol 3-phosphate (lysophosphatidic acid or LPA). Third, the enzyme 1-acyl-sn-glycerol-3-phosphate acyltransferase converts LPA into phosphatidic acid (PA or 1,2-diacyl-sn-glycerol 3-phosphate) by esterifying an acyl-group to the sn-2 position of the glycerol backbone. PA is then transferred to the inner mitochondrial membrane to continue cardiolipin synthesis. Fourth, magnesium-dependent phosphatidate cytidylyltransferase catalyzes the conversion of PA into CDP-diacylglycerol. Fifth, CDP-diacylglycerol--glycerol-3-phosphate 3-phosphatidyltransferase synthesizes phosphatidylglycerophosphate (PGP). Sixth, phosphatidylglycerophosphatase and protein-tyrosine phosphatase dephosphorylates PGP to form phosphatidylglycerol (PG). Last, cardiolipin synthase catalyzes the synthesis of cardiolipin by transferring a phosphatidyl group from a second CDP-diacylglycerol to PG. It requires a divalent metal cation cofactor.

Steps
1. NADH + Dihydroxyacetone phosphate + Hydrogen Ion => NAD + Glycerol 3-phosphate; catalyst: Glycerol-3-phosphate dehydrogenase [NAD(+)], cytoplasmic (Gpd1l)
2. Palmityl-CoA + Glycerol 3-phosphate => Coenzyme A + LPA(16:0/0:0); catalyst: Glycerol-3-phosphate acyltransferase 2, mitochondrial (Gpat2)
3. Clupanodonoyl-CoA + LPA(16:0/0:0) => Coenzyme A + PA(16:0/22:5(7Z,10Z,13Z,16Z,19Z)); catalyst: 1-acylglycerol-3-phosphate O-acyltransferase 1
4. Transport: PA(16:0/22:5(7Z,10Z,13Z,16Z,19Z)) [Mitochondrial Outer Membrane] => PA(16:0/22:5(7Z,10Z,13Z,16Z,19Z)) [Mitochondrial Inner Membrane]
5. PA(16:0/22:5(7Z,10Z,13Z,16Z,19Z)) + Cytidine triphosphate => CDP-DG(16:0/22:5(7Z,10Z,13Z,16Z,19Z)) + Pyrophosphate; catalyst: Phosphatidate cytidylyltransferase (Cds2); EC 2.7.7.41
6. CDP-DG(16:0/22:5(7Z,10Z,13Z,16Z,19Z)) + Glycerol 3-phosphate => Cytidine monophosphate + PGP(16:0/22:5(7Z,10Z,13Z,16Z,19Z)); catalyst: CDP-diacylglycerol--glycerol-3-phosphate 3-phosphatidyltransferase (Pgs1); EC 2.7.8.5
7. Water + PGP(16:0/22:5(7Z,10Z,13Z,16Z,19Z)) => PG(16:0/22:5(7Z,10Z,13Z,16Z,19Z)) + Phosphate; catalyst: Phosphatidylglycerophosphatase and protein-tyrosine phosphatase 1 (Ptpmt1)
8. PG(16:0/22:5(7Z,10Z,13Z,16Z,19Z)) + CDP-DG(20:4(5Z,8Z,11Z,14Z)/20:4(5Z,8Z,11Z,14Z)) => Cytidine monophosphate + CL(16:0/22:5(7Z,10Z,13Z,16Z,19Z)/20:4(5Z,8Z,11Z,14Z)/20:4(5Z,8Z,11Z,14Z)); catalyst: Cardiolipin synthase (CMP-forming) (Crls1)

Linked pathways
Glycolysis via Dihydroxyacetone phosphate

Proteins
Phosphatidate cytidylyltransferase (Cds2, G3V8W2); Phosphatidylglycerophosphatase and protein-tyrosine phosphatase 1 (Ptpmt1, G3V7B6); CDP-diacylglycerol--glycerol-3-phosphate 3-phosphatidyltransferase (Pgs1, D4A5W8); Cardiolipin synthase (CMP-forming) (Crls1, Q5U2V5); Glycerol-3-phosphate dehydrogenase [NAD(+)] (Gpd1l, D3ZAP9); Glycerol-3-phosphate acyltransferase 2, mitochondrial (Gpat2, D3ZI76); 1-acylglycerol-3-phosphate O-acyltransferase 1

Metabolites
CDP-DG(16:0/22:5(7Z,10Z,13Z,16Z,19Z)); CDP-DG(20:4(5Z,8Z,11Z,14Z)/20:4(5Z,8Z,11Z,14Z)); CL(16:0/22:5(7Z,10Z,13Z,16Z,19Z)/20:4(5Z,8Z,11Z,14Z)/20:4(5Z,8Z,11Z,14Z)); Clupanodonoyl-CoA; Coenzyme A; Cytidine monophosphate; Cytidine triphosphate; Dihydroxyacetone phosphate; Glycerol 3-phosphate; Hydrogen Ion; LPA(16:0/0:0); NAD; NADH; PA(16:0/22:5(7Z,10Z,13Z,16Z,19Z)); PG(16:0/22:5(7Z,10Z,13Z,16Z,19Z)); PGP(16:0/22:5(7Z,10Z,13Z,16Z,19Z)); Palmityl-CoA; Phosphate; Pyrophosphate; Water